A KEGG organism pathway
Organism: Anaplasma marginale St. Maries (Prokaryotes > Bacteria > Alphaproteobacteria > Anaplasma)
The steps and any description are KEGG's general ones. This genome's genes are matched to them by orthology.

Interactions and regulation (reference wiring, genes placed by orthology):
* Orthophosphate is linked to the complex of pstB + pstA + pstC + pstS (relation type not given).
* Fe3+ is linked to the complex of AM392 [afuC] + AM240 [afuB] + fpbA (relation type not given).
* Lipoprotein is linked to the complex of phnL + AM1183 [lolC_E_F] (relation type not given).
* Heme is linked to the complex of ccmA + ccmB + ccmc (relation type not given).
* Phospholipid is linked to the complex of mkl + AM1212 [mlaE] + AM1122 [mlaC] + AM074 [mlaD] (relation type not given).
* Zinc cation is linked to the complex of znuC + znuB + znuA (relation type not given).

Genes:
* AM392: iron(III) transport system ATP-binding protein [K02010; EC 7.2.2.7]
* AM240: iron(III) transport system permease protein [K02011]
* fpbA (AM069): iron(III) transport system substrate-binding protein [K02012]
* pstB (AM872): phosphate transport system ATP-binding protein [K02036; EC 7.3.2.1]
* pstC (AM223): phosphate transport system permease protein [K02037]
* pstA (AM818): phosphate transport system permease protein [K02038]
* pstS (AM235): phosphate transport system substrate-binding protein [K02040]
* mkl (AM1210): phospholipid/cholesterol/gamma-HCH transport system ATP-binding protein [K02065]
* AM1212: phospholipid/cholesterol/gamma-HCH transport system permease protein [K02066]
* AM074: phospholipid/cholesterol/gamma-HCH transport system substrate-binding protein [K02067]
* ccmA (AM144): heme exporter protein A [K02193; EC 7.6.2.5]
* ccmB (AM1125): heme exporter protein B [K02194]
* ccmc (AM175): heme exporter protein C [K02195]
* AM1122: phospholipid transport system substrate-binding protein [K07323]
* AM1183: lipoprotein-releasing system permease protein [K09808]
* phnL (AM023): lipoprotein-releasing system ATP-binding protein [K09810; EC 7.6.2.-]
* znuA (AM396): zinc transport system substrate-binding protein [K09815]
* znuB (AM789): zinc transport system permease protein [K09816]
* znuC (AM397): zinc transport system ATP-binding protein [K09817; EC 7.2.2.20]
* AM929: ATP-binding cassette, subfamily C, type I secretion system permease/ATPase [K12536]

The pathway described above: ABC transporters - Anaplasma marginale St. Maries
KEGG pathway ama02010
Class: Environmental Information Processing > Membrane transport
